A KEGG organism pathway
Organism: Geobacter sp. SVR (Prokaryotes > Bacteria > Thermodesulfobacteriota > Geobacter)
The steps and any description are KEGG's general ones. This genome's genes are matched to them by orthology.

Reactions
  3-Hydroxyanthranilate => Cinnavalininate. 2 3-Hydroxyanthranilate + 4 Oxygen <=> Cinnavalininate + 2 Superoxide + 2 Hydrogen peroxide + 2 H+ (R02670, EC 1.11.1.6). Catalysed by catalase: katE (GSVR_28920), katA (GSVR_40530).
  2-Oxoadipate => Glutaryl-CoA. 2-Oxoadipate + CoA + NAD+ <=> Glutaryl-CoA + CO2 + NADH + H+ (R01933, EC 1.2.1.-). Catalysed by dihydrolipoyl dehydrogenase: lpdA-1 (GSVR_18120); 2-oxoglutarate dehydrogenase E2 component (dihydrolipoamide succinyltransferase): sucB (GSVR_25750).
  Acetoacetyl-CoA => Acetyl-CoA. 2 Acetyl-CoA <=> CoA + Acetoacetyl-CoA (R00238, EC 2.3.1.9). Catalysed by acetyl-CoA C-acetyltransferase: thlA (GSVR_10840), GSVR_40900.

This pathway is Tryptophan metabolism - Geobacter sp. SVR.
KEGG pathway gev00380
Class: Metabolism > Amino acid metabolism
